Fatty acid degradation in Mycobacterium chubuense (strain NBB4)
Subsystem of Path2Models BMID000000142728, a genome-scale metabolic model of Mycobacterium chubuense (strain NBB4). It holds 31 reactions and 56 genes.
The model assigns no subsystems; reactions are grouped by the KEGG pathway of their KEGG reaction, so a group may be only a fragment of its pathway. Arrows are two-way because the pipeline did not curate directions.

1. (S)-3-Hydroxybutanoyl-CoA:NAD+ oxidoreductase (MNXR2899_i), EC 1.1.1.157, 1.1.1.211, 1.1.1.35
   H(+) + NADH(2-) + acetoacetyl-CoA(4-) <=> (S)-3-hydroxybutanoyl-CoA(4-) + NAD(+)  (intracellular)
   Genes: Mycch_4432 or Mycch_0580

2. (S)-3-Hydroxybutanoyl-CoA hydro-lyase (MNXR1863_i), EC 4.2.1.-, 4.2.1.116, 4.2.1.17, 4.2.1.55
   H2O + crotonoyl-CoA(4-) <=> (S)-3-hydroxybutanoyl-CoA(4-)  (intracellular)
   Genes: Mycch_0561 or Mycch_0869 or Mycch_0909 or Mycch_0911 or Mycch_1612 or Mycch_1734 or Mycch_1808 or Mycch_2053 or Mycch_2459 or Mycch_3526 or Mycch_3990 or Mycch_4093 or Mycch_4094 or Mycch_4246 or Mycch_4377 or Mycch_4432 or Mycch_4550 or Mycch_4577 or Mycch_4644 or Mycch_4962 or Mycch_5255 or Mycch_5592 or Mycch_5918

3. (S)-3-Hydroxybutanoyl-CoA 3-epimerase (MNXR6494_i), EC 5.1.2.3
   (R)-3-hydroxybutanoyl-CoA(4-) <=> (S)-3-hydroxybutanoyl-CoA(4-)  (intracellular)
   Genes: Mycch_4432

4. (S)-hydroxyhexanoyl-CoA:NAD+ oxidoreductase (MNXR2901_i), EC 1.1.1.211, 1.1.1.35
   H(+) + NADH(2-) + 3-oxohexanoyl-CoA <=> (S)-3-hydroxyhexanoyl-CoA + NAD(+)  (intracellular)
   Genes: Mycch_4432

5. (S)-Hydroxyhexanoyl-CoA hydro-lyase (MNXR1866_i), EC 4.2.1.-, 4.2.1.17, 4.2.1.74
   H2O + trans-hex-2-enoyl-CoA <=> (S)-3-hydroxyhexanoyl-CoA  (intracellular)
   Genes: Mycch_0561 or Mycch_0869 or Mycch_0909 or Mycch_0911 or Mycch_1612 or Mycch_1734 or Mycch_1808 or Mycch_2053 or Mycch_2459 or Mycch_3526 or Mycch_3990 or Mycch_4093 or Mycch_4094 or Mycch_4246 or Mycch_4377 or Mycch_4432 or Mycch_4550 or Mycch_4577 or Mycch_4644 or Mycch_4962 or Mycch_5255 or Mycch_5592 or Mycch_5918

6. (S)-hydroxyoctanoyl-CoA:NAD+ oxidoreductase (MNXR2902_i), EC 1.1.1.211, 1.1.1.35
   H(+) + NADH(2-) + 3-oxooctanoyl-CoA <=> (S)-3-hydroxyoctanoyl-CoA + NAD(+)  (intracellular)
   Genes: Mycch_4432

7. (S)-Hydroxyoctanoyl-CoA hydro-lyase (MNXR1867_i), EC 4.2.1.17, 4.2.1.74
   H2O + trans-oct-2-enoyl-CoA <=> (S)-3-hydroxyoctanoyl-CoA  (intracellular)
   Genes: Mycch_0561 or Mycch_0869 or Mycch_0909 or Mycch_0911 or Mycch_1612 or Mycch_1734 or Mycch_1808 or Mycch_2053 or Mycch_2459 or Mycch_3526 or Mycch_3990 or Mycch_4093 or Mycch_4094 or Mycch_4246 or Mycch_4377 or Mycch_4432 or Mycch_4550 or Mycch_4577 or Mycch_4644 or Mycch_4962 or Mycch_5255 or Mycch_5592 or Mycch_5918

8. (S)-hydroxydecanoyl-CoA:NAD+ oxidoreductase (MNXR2903_i), EC 1.1.1.211, 1.1.1.35
   H(+) + NADH(2-) + 3-oxodecanoyl-CoA <=> (S)-3-hydroxydecanoyl-CoA + NAD(+)  (intracellular)
   Genes: Mycch_4432

9. (S)-Hydroxydecanoyl-CoA hydro-lyase (MNXR1868_i), EC 4.2.1.17, 4.2.1.74
   H2O + trans-dec-2-enoyl-CoA <=> (S)-3-hydroxydecanoyl-CoA  (intracellular)
   Genes: Mycch_0561 or Mycch_0869 or Mycch_0909 or Mycch_0911 or Mycch_1612 or Mycch_1734 or Mycch_1808 or Mycch_2053 or Mycch_2459 or Mycch_3526 or Mycch_3990 or Mycch_4093 or Mycch_4094 or Mycch_4246 or Mycch_4377 or Mycch_4432 or Mycch_4550 or Mycch_4577 or Mycch_4644 or Mycch_4962 or Mycch_5255 or Mycch_5592 or Mycch_5918

10. (S)-3-hydroxydodecanoyl-CoA:NAD+ oxidoreductase (MNXR2904_i), EC 1.1.1.211, 1.1.1.35
   H(+) + NADH(2-) + 3-oxolauroyl-CoA <=> (S)-3-hydroxylauroyl-CoA + NAD(+)  (intracellular)
   Genes: Mycch_4432

11. (S)-3-Hydroxydodecanoyl-CoA hydro-lyase (MNXR1869_i), EC 4.2.1.17, 4.2.1.74
   H2O + trans-dodec-2-enoyl-CoA(4-) <=> (S)-3-hydroxylauroyl-CoA  (intracellular)
   Genes: Mycch_0561 or Mycch_0869 or Mycch_0909 or Mycch_0911 or Mycch_1612 or Mycch_1734 or Mycch_1808 or Mycch_2053 or Mycch_2459 or Mycch_3526 or Mycch_3990 or Mycch_4093 or Mycch_4094 or Mycch_4246 or Mycch_4377 or Mycch_4432 or Mycch_4550 or Mycch_4577 or Mycch_4644 or Mycch_4962 or Mycch_5255 or Mycch_5592 or Mycch_5918

12. primary_alcohol:NAD+ oxidoreductase (MNXR5765_i), EC 1.1.1.1, 1.1.1.71
   H(+) + NADH(2-) + aldehyde <=> NAD(+) + a primary alcohol  (intracellular)
   Genes: Mycch_1189 or Mycch_1388 or Mycch_2807 or Mycch_4525 or Mycch_4651 or Mycch_5391 or Mycch_5796

13. Alkane,reduced-rubredoxin:oxygen 1-oxidoreductase (MNXR59350_i), EC 1.14.15.3
   A + dioxygen + a reduced rubredoxin <=> H2O + an oxidized rubredoxin + a primary alcohol  (intracellular)
   Genes: Mycch_1351 or Mycch_2783

14. Fatty acid,reduced rubredoxin:oxygen oxidoreductase (omega-hydroxylating) (MNXR59243_i), EC 1.14.15.3
   H2O + an oxidized rubredoxin + omega-hydroxy fatty acid <=> dioxygen + a reduced rubredoxin + fatty acid anion  (intracellular)
   Genes: Mycch_1351 or Mycch_2783

15. Fatty acid,reduced-flavoprotein:oxygen oxidoreductase (omega-hydroxylating) (MNXR59244_i), EC 1.14.15.3
   H2O + an oxidized flavoprotein + omega-hydroxy fatty acid <=> a reduced flavoprotein + dioxygen + fatty acid anion  (intracellular)
   Genes: Mycch_1351 or Mycch_2783

16. (S)-3-Hydroxytetradecanoyl-CoA:NAD+ oxidoreductase (MNXR2905_i), EC 1.1.1.211, 1.1.1.35
   H(+) + NADH(2-) + 3-oxotetradecanoyl-CoA <=> (S)-3-hydroxytetradecanoyl-CoA + NAD(+)  (intracellular)
   Genes: Mycch_4432

17. (S)-3-Hydroxytetradecanoyl-CoA hydro-lyase (MNXR1870_i), EC 4.2.1.17, 4.2.1.74
   H2O + trans-tetradec-2-enoyl-CoA <=> (S)-3-hydroxytetradecanoyl-CoA  (intracellular)
   Genes: Mycch_0561 or Mycch_0869 or Mycch_0909 or Mycch_0911 or Mycch_1612 or Mycch_1734 or Mycch_1808 or Mycch_2053 or Mycch_2459 or Mycch_3526 or Mycch_3990 or Mycch_4093 or Mycch_4094 or Mycch_4246 or Mycch_4377 or Mycch_4432 or Mycch_4550 or Mycch_4577 or Mycch_4644 or Mycch_4962 or Mycch_5255 or Mycch_5592 or Mycch_5918

18. (S)-3-Hydroxyhexadecanoyl-CoA:NAD+ oxidoreductase (MNXR2906_i), EC 1.1.1.211, 1.1.1.35
   H(+) + NADH(2-) + 3-oxopalmitoyl-CoA(4-) <=> NAD(+) + (S)-3-hydroxypalmitoyl-CoA  (intracellular)
   Genes: Mycch_4432

19. (S)-3-Hydroxyhexadecanoyl-CoA hydro-lyase (MNXR1871_i), EC 4.2.1.17, 4.2.1.74
   H2O + (E)-hexadec-2-enoyl-CoA <=> (S)-3-hydroxypalmitoyl-CoA  (intracellular)
   Genes: Mycch_0561 or Mycch_0869 or Mycch_0909 or Mycch_0911 or Mycch_1612 or Mycch_1734 or Mycch_1808 or Mycch_2053 or Mycch_2459 or Mycch_3526 or Mycch_3990 or Mycch_4093 or Mycch_4094 or Mycch_4246 or Mycch_4377 or Mycch_4432 or Mycch_4550 or Mycch_4577 or Mycch_4644 or Mycch_4962 or Mycch_5255 or Mycch_5592 or Mycch_5918

20. cis,cis-3,6-Dodecadienoyl-CoA delta3-cis-delta2-trans-isomerase (MNXR41664_i), EC 5.3.3.8
   trans,cis-Lauro-2,6-dienoyl-CoA <=> cis,cis-3,6-Dodecadienoyl-CoA  (intracellular)
   Genes: Mycch_4432

21. butanoyl-CoA:acetyl-CoA C-butanoyltransferase (MNXR343_i), EC 2.3.1.155, 2.3.1.16, 2.3.1.9
   CoA + 3-oxohexanoyl-CoA <=> acetyl-CoA(4-) + butanoyl-CoA  (intracellular)
   Genes: Mycch_0230 or Mycch_0288 or Mycch_1720 or Mycch_1732 or Mycch_2813 or Mycch_3585 or Mycch_3750 or Mycch_4090 or Mycch_4261 or Mycch_4324 or Mycch_4433 or Mycch_4583 or Mycch_4639 or Mycch_4652 or Mycch_5171 or Mycch_5590 or Mycch_5919

22. Acetyl-CoA:acetyl-CoA C-acetyltransferase (MNXR341_i), EC 2.3.1.16, 2.3.1.9
   CoA + acetoacetyl-CoA(4-) <=> 2 acetyl-CoA(4-)  (intracellular)
   Genes: Mycch_0230 or Mycch_0288 or Mycch_1720 or Mycch_1732 or Mycch_2813 or Mycch_3585 or Mycch_3750 or Mycch_4090 or Mycch_4261 or Mycch_4324 or Mycch_4433 or Mycch_4583 or Mycch_4639 or Mycch_4652 or Mycch_5171 or Mycch_5590 or Mycch_5919

23. Butanoyl-CoA:oxygen 2-oxidoreductase (MNXR54960_i), EC 1.3.3.6, 1.3.8.1, 1.3.8.7, 1.3.99.-, 1.3.99.2, 1.3.99.3
   H(+) + crotonoyl-CoA(4-) + FADH2 <=> H(+) + butanoyl-CoA + FAD  (intracellular)
   Genes: Mycch_3333

24. Glutaryl-CoA:(acceptor) 2,3-oxidoreductase (decarboxylating) (MNXR55598_i), EC 1.3.8.6, 1.3.99.7
   H(+) + CO(2) + crotonoyl-CoA(4-) + FADH2 <=> 2 H(+) + glutaryl-CoA(5-) + FAD  (intracellular)
   Genes: Mycch_4084

25. Palmitate:CoA ligase (AMP-forming) (MNXR2003_i), EC 6.2.1.12, 6.2.1.3
   diphosphate(3-) + AMP + palmitoyl-CoA <=> palmitate + CoA + ATP  (intracellular)
   Genes: Mycch_0373 or Mycch_1206 or Mycch_1662 or Mycch_3189

26. Hexanoyl-CoA:(acceptor) 2,3-oxidoreductase (MNXR54961_i), EC 1.3.3.6, 1.3.8.1, 1.3.8.7, 1.3.8.8, 1.3.99.-, 1.3.99.13, 1.3.99.2, 1.3.99.3
   H(+) + FADH2 + trans-hex-2-enoyl-CoA <=> H(+) + hexanoyl-CoA + FAD  (intracellular)
   Genes: Mycch_3333

27. Octanoyl-CoA:oxygen 2-oxidoreductase (MNXR54962_i), EC 1.3.3.6, 1.3.8.7, 1.3.8.8, 1.3.99.-, 1.3.99.13, 1.3.99.3
   H(+) + octanoyl-CoA(4-) + FAD <=> H(+) + FADH2 + trans-oct-2-enoyl-CoA  (intracellular)
   Genes: Mycch_3333

28. Decanoyl-CoA:(acceptor) 2,3-oxidoreductase (MNXR54963_i), EC 1.3.3.6, 1.3.8.7, 1.3.8.8, 1.3.99.-, 1.3.99.13, 1.3.99.3
   H(+) + FADH2 + trans-dec-2-enoyl-CoA <=> H(+) + decanoyl-CoA + FAD  (intracellular)
   Genes: Mycch_3333

29. Lauroyl-CoA:(acceptor) 2,3-oxidoreductase (MNXR54964_i), EC 1.3.3.6, 1.3.8.7, 1.3.8.8, 1.3.99.-, 1.3.99.13, 1.3.99.3
   H(+) + lauroyl-CoA(4-) + FAD <=> H(+) + FADH2 + trans-dodec-2-enoyl-CoA(4-)  (intracellular)
   Genes: Mycch_3333

30. Tetradecanoyl-CoA:(acceptor) 2,3-oxidoreductase (MNXR54965_i), EC 1.3.3.6, 1.3.8.7, 1.3.8.8, 1.3.8.9, 1.3.99.-, 1.3.99.13, 1.3.99.3
   H(+) + myristoyl-CoA(4-) + FAD <=> H(+) + FADH2 + trans-tetradec-2-enoyl-CoA  (intracellular)
   Genes: Mycch_3333

31. Palmitoyl-CoA:oxygen 2-oxidoreductase (MNXR54966_i), EC 1.3.3.6, 1.3.8.7, 1.3.8.8, 1.3.8.9, 1.3.99.-, 1.3.99.13, 1.3.99.3
   H(+) + palmitoyl-CoA + FAD <=> H(+) + FADH2 + (E)-hexadec-2-enoyl-CoA  (intracellular)
   Genes: Mycch_3333